A KEGG organism pathway
Organism: Xanthomonas oryzae pv. oryzicola BLS256 (Prokaryotes > Bacteria > other Gammaproteobacteria > Xanthomonas)
The steps and any description are KEGG's general ones. This genome's genes are matched to them by orthology.

## Reaction sequence 1
1. Acetyl-[acyl-carrier protein] + Malonyl-[acyl-carrier protein] => Acetoacetyl-[acp]. Acetyl-[acyl-carrier protein] + Malonyl-[acyl-carrier protein] <=> Acetoacetyl-[acp] + CO2 + Acyl-carrier protein (R04355, EC 2.3.1.179, 2.3.1.41). Catalysed by 3-oxoacyl-[acyl-carrier-protein] synthase I: XOC_0437, XOC_3890; 3-oxoacyl-[acyl-carrier-protein] synthase II: XOC_1177.
2. Acetoacetyl-[acp] => (3R)-3-Hydroxybutanoyl-[acyl-carrier protein]. (3R)-3-Hydroxybutanoyl-[acyl-carrier protein] + NADP+ <=> Acetoacetyl-[acp] + NADPH + H+ (R04533, EC 1.1.1.100). Catalysed by 3-oxoacyl-[acyl-carrier protein] reductase: XOC_0409, fabG (XOC_1175), XOC_4516.
3. (3R)-3-Hydroxybutanoyl-[acyl-carrier protein] => But-2-enoyl-[acyl-carrier protein]. (3R)-3-Hydroxybutanoyl-[acyl-carrier protein] <=> But-2-enoyl-[acyl-carrier protein] + H2O (R04428, EC 4.2.1.59). Catalysed by 3-hydroxyacyl-[acyl-carrier protein] dehydratase / trans-2-decenoyl-[acyl-carrier protein] isomerase: fabA (XOC_3889); 3-hydroxyacyl-[acyl-carrier-protein] dehydratase: fabZ (XOC_3081).
4. But-2-enoyl-[acyl-carrier protein] => Butyryl-[acp]. Butyryl-[acp] + NAD+ <=> But-2-enoyl-[acyl-carrier protein] + NADH + H+ (R04429, EC 1.3.1.9). Catalysed by enoyl-[acyl-carrier protein] reductase / trans-2-enoyl-CoA reductase (NAD+): XOC_0167.
5. Butyryl-[acp] + Malonyl-[acyl-carrier protein] => 3-Oxohexanoyl-[acp]. Butyryl-[acp] + Malonyl-[acyl-carrier protein] <=> 3-Oxohexanoyl-[acp] + CO2 + Acyl-carrier protein (R04952, EC 2.3.1.179, 2.3.1.41). Catalysed by 3-oxoacyl-[acyl-carrier-protein] synthase I: XOC_0437, XOC_3890; 3-oxoacyl-[acyl-carrier-protein] synthase II: XOC_1177.
6. 3-Oxohexanoyl-[acp] => (3R)-3-Hydroxyhexanoyl-[acyl-carrier protein]. (3R)-3-Hydroxyhexanoyl-[acyl-carrier protein] + NADP+ <=> 3-Oxohexanoyl-[acp] + NADPH + H+ (R04953, EC 1.1.1.100). Catalysed by 3-oxoacyl-[acyl-carrier protein] reductase: XOC_0409, fabG, XOC_4516.
7. (3R)-3-Hydroxyhexanoyl-[acyl-carrier protein] => trans-Hex-2-enoyl-[acp]. (3R)-3-Hydroxyhexanoyl-[acyl-carrier protein] <=> trans-Hex-2-enoyl-[acp] + H2O (R04954, EC 4.2.1.59). Catalysed by 3-hydroxyacyl-[acyl-carrier protein] dehydratase / trans-2-decenoyl-[acyl-carrier protein] isomerase: fabA; 3-hydroxyacyl-[acyl-carrier-protein] dehydratase: fabZ.
8. trans-Hex-2-enoyl-[acp] => Hexanoyl-[acp]. Hexanoyl-[acp] + NAD+ <=> trans-Hex-2-enoyl-[acp] + NADH + H+ (R04955, EC 1.3.1.9). Catalysed by enoyl-[acyl-carrier protein] reductase / trans-2-enoyl-CoA reductase (NAD+): XOC_0167.
9. Hexanoyl-[acp] + Malonyl-[acyl-carrier protein] => 3-Oxooctanoyl-[acp]. Hexanoyl-[acp] + Malonyl-[acyl-carrier protein] <=> 3-Oxooctanoyl-[acp] + CO2 + Acyl-carrier protein (R04957, EC 2.3.1.179, 2.3.1.41). Catalysed by 3-oxoacyl-[acyl-carrier-protein] synthase I: XOC_0437, XOC_3890; 3-oxoacyl-[acyl-carrier-protein] synthase II: XOC_1177.
10. 3-Oxooctanoyl-[acp] => (3R)-3-Hydroxyoctanoyl-[acyl-carrier protein]. (3R)-3-Hydroxyoctanoyl-[acyl-carrier protein] + NADP+ <=> 3-Oxooctanoyl-[acp] + NADPH + H+ (R04536, EC 1.1.1.100). Catalysed by 3-oxoacyl-[acyl-carrier protein] reductase: XOC_0409, fabG, XOC_4516.
11. (3R)-3-Hydroxyoctanoyl-[acyl-carrier protein] => trans-Oct-2-enoyl-[acp]. (3R)-3-Hydroxyoctanoyl-[acyl-carrier protein] <=> trans-Oct-2-enoyl-[acp] + H2O (R04537, EC 4.2.1.59). Catalysed by 3-hydroxyacyl-[acyl-carrier protein] dehydratase / trans-2-decenoyl-[acyl-carrier protein] isomerase: fabA; 3-hydroxyacyl-[acyl-carrier-protein] dehydratase: fabZ.
12. trans-Oct-2-enoyl-[acp] => Octanoyl-[acp]. Octanoyl-[acp] + NAD+ <=> trans-Oct-2-enoyl-[acp] + NADH + H+ (R04958, EC 1.3.1.9). Catalysed by enoyl-[acyl-carrier protein] reductase / trans-2-enoyl-CoA reductase (NAD+): XOC_0167.
13. Octanoyl-[acp] + Malonyl-[acyl-carrier protein] => 3-Oxodecanoyl-[acp]. Octanoyl-[acp] + Malonyl-[acyl-carrier protein] <=> 3-Oxodecanoyl-[acp] + CO2 + Acyl-carrier protein (R04960, EC 2.3.1.179, 2.3.1.41). Catalysed by 3-oxoacyl-[acyl-carrier-protein] synthase I: XOC_0437, XOC_3890; 3-oxoacyl-[acyl-carrier-protein] synthase II: XOC_1177.
14. 3-Oxodecanoyl-[acp] => (3R)-3-Hydroxydecanoyl-[acyl-carrier protein]. (3R)-3-Hydroxydecanoyl-[acyl-carrier protein] + NADP+ <=> 3-Oxodecanoyl-[acp] + NADPH (R04534, EC 1.1.1.100). Catalysed by 3-oxoacyl-[acyl-carrier protein] reductase: XOC_0409, fabG, XOC_4516.
15. (3R)-3-Hydroxydecanoyl-[acyl-carrier protein] => trans-Dec-2-enoyl-[acp]. (3R)-3-Hydroxydecanoyl-[acyl-carrier protein] <=> trans-Dec-2-enoyl-[acp] + H2O (R04535, EC 4.2.1.59). Catalysed by 3-hydroxyacyl-[acyl-carrier protein] dehydratase / trans-2-decenoyl-[acyl-carrier protein] isomerase: fabA; 3-hydroxyacyl-[acyl-carrier-protein] dehydratase: fabZ.
16. trans-Dec-2-enoyl-[acp] => Decanoyl-[acp]. Decanoyl-[acp] + NAD+ <=> trans-Dec-2-enoyl-[acp] + NADH + H+ (R04961, EC 1.3.1.9). Catalysed by enoyl-[acyl-carrier protein] reductase / trans-2-enoyl-CoA reductase (NAD+): XOC_0167.
17. Decanoyl-[acp] + Malonyl-[acyl-carrier protein] => 3-Oxododecanoyl-[acp]. Decanoyl-[acp] + Malonyl-[acyl-carrier protein] <=> 3-Oxododecanoyl-[acp] + CO2 + Acyl-carrier protein (R04963, EC 2.3.1.179, 2.3.1.41). Catalysed by 3-oxoacyl-[acyl-carrier-protein] synthase I: XOC_0437, XOC_3890; 3-oxoacyl-[acyl-carrier-protein] synthase II: XOC_1177.
18. 3-Oxododecanoyl-[acp] => (3R)-3-Hydroxydodecanoyl-[acyl-carrier protein]. (3R)-3-Hydroxydodecanoyl-[acyl-carrier protein] + NADP+ <=> 3-Oxododecanoyl-[acp] + NADPH + H+ (R04964, EC 1.1.1.100). Catalysed by 3-oxoacyl-[acyl-carrier protein] reductase: XOC_0409, fabG, XOC_4516.
19. (3R)-3-Hydroxydodecanoyl-[acyl-carrier protein] => trans-Dodec-2-enoyl-[acp]. (3R)-3-Hydroxydodecanoyl-[acyl-carrier protein] <=> trans-Dodec-2-enoyl-[acp] + H2O (R04965, EC 4.2.1.59). Catalysed by 3-hydroxyacyl-[acyl-carrier protein] dehydratase / trans-2-decenoyl-[acyl-carrier protein] isomerase: fabA; 3-hydroxyacyl-[acyl-carrier-protein] dehydratase: fabZ.
20. trans-Dodec-2-enoyl-[acp] => Dodecanoyl-[acyl-carrier protein]. Dodecanoyl-[acyl-carrier protein] + NAD+ <=> trans-Dodec-2-enoyl-[acp] + NADH + H+ (R04724, EC 1.3.1.9). Catalysed by enoyl-[acyl-carrier protein] reductase / trans-2-enoyl-CoA reductase (NAD+): XOC_0167.
21. Dodecanoyl-[acyl-carrier protein] + Malonyl-[acyl-carrier protein] => 3-Oxotetradecanoyl-[acp]. Dodecanoyl-[acyl-carrier protein] + Malonyl-[acyl-carrier protein] <=> 3-Oxotetradecanoyl-[acp] + CO2 + Acyl-carrier protein (R04726, EC 2.3.1.179, 2.3.1.41). Catalysed by 3-oxoacyl-[acyl-carrier-protein] synthase I: XOC_0437, XOC_3890; 3-oxoacyl-[acyl-carrier-protein] synthase II: XOC_1177.
22. 3-Oxotetradecanoyl-[acp] => (3R)-3-Hydroxytetradecanoyl-[acyl-carrier protein]. (3R)-3-Hydroxytetradecanoyl-[acyl-carrier protein] + NADP+ <=> 3-Oxotetradecanoyl-[acp] + NADPH + H+ (R04566, EC 1.1.1.100). Catalysed by 3-oxoacyl-[acyl-carrier protein] reductase: XOC_0409, fabG, XOC_4516.
23. (3R)-3-Hydroxytetradecanoyl-[acyl-carrier protein] => trans-Tetradec-2-enoyl-[acp]. (3R)-3-Hydroxytetradecanoyl-[acyl-carrier protein] <=> trans-Tetradec-2-enoyl-[acp] + H2O (R04568, EC 4.2.1.59). Catalysed by 3-hydroxyacyl-[acyl-carrier protein] dehydratase / trans-2-decenoyl-[acyl-carrier protein] isomerase: fabA; 3-hydroxyacyl-[acyl-carrier-protein] dehydratase: fabZ.
24. trans-Tetradec-2-enoyl-[acp] => Tetradecanoyl-[acp]. Tetradecanoyl-[acp] + NAD+ <=> trans-Tetradec-2-enoyl-[acp] + NADH + H+ (R04966, EC 1.3.1.9). Catalysed by enoyl-[acyl-carrier protein] reductase / trans-2-enoyl-CoA reductase (NAD+): XOC_0167.
25. Tetradecanoyl-[acp] + Malonyl-[acyl-carrier protein] => 3-Oxohexadecanoyl-[acp]. Tetradecanoyl-[acp] + Malonyl-[acyl-carrier protein] <=> 3-Oxohexadecanoyl-[acp] + CO2 + Acyl-carrier protein (R04968, EC 2.3.1.179, 2.3.1.41). Catalysed by 3-oxoacyl-[acyl-carrier-protein] synthase I: XOC_0437, XOC_3890; 3-oxoacyl-[acyl-carrier-protein] synthase II: XOC_1177.
26. 3-Oxohexadecanoyl-[acp] => (3R)-3-Hydroxypalmitoyl-[acyl-carrier protein]. (3R)-3-Hydroxypalmitoyl-[acyl-carrier protein] + NADP+ <=> 3-Oxohexadecanoyl-[acp] + NADPH + H+ (R04543, EC 1.1.1.100). Catalysed by 3-oxoacyl-[acyl-carrier protein] reductase: XOC_0409, fabG, XOC_4516.
27. (3R)-3-Hydroxypalmitoyl-[acyl-carrier protein] => trans-Hexadec-2-enoyl-[acp]. (3R)-3-Hydroxypalmitoyl-[acyl-carrier protein] <=> trans-Hexadec-2-enoyl-[acp] + H2O (R04544, EC 4.2.1.59). Catalysed by 3-hydroxyacyl-[acyl-carrier protein] dehydratase / trans-2-decenoyl-[acyl-carrier protein] isomerase: fabA; 3-hydroxyacyl-[acyl-carrier-protein] dehydratase: fabZ.
28. trans-Hexadec-2-enoyl-[acp] => Hexadecanoyl-[acp]. Hexadecanoyl-[acp] + NAD+ <=> trans-Hexadec-2-enoyl-[acp] + NADH + H+ (R04969, EC 1.3.1.9). Catalysed by enoyl-[acyl-carrier protein] reductase / trans-2-enoyl-CoA reductase (NAD+): XOC_0167.

## Reaction sequence 2
1. Palmitoyl-CoA => trans-Hexadec-2-enoyl-CoA. Palmitoyl-CoA + FAD <=> trans-Hexadec-2-enoyl-CoA + FADH2 (R01279, EC 1.3.99.-). Catalysed by acyl-CoA dehydrogenase: XOC_3235.
2. trans-Hexadec-2-enoyl-CoA <=> (S)-3-Hydroxyhexadecanoyl-CoA. (S)-3-Hydroxyhexadecanoyl-CoA <=> trans-Hexadec-2-enoyl-CoA + H2O (R04738, EC 4.2.1.17). Catalysed by 3-hydroxyacyl-CoA dehydrogenase / enoyl-CoA hydratase / 3-hydroxybutyryl-CoA epimerase: XOC_3189.
3. (S)-3-Hydroxyhexadecanoyl-CoA <=> 3-Oxopalmitoyl-CoA. (S)-3-Hydroxyhexadecanoyl-CoA + NAD+ <=> 3-Oxopalmitoyl-CoA + NADH + H+ (R04737, EC 1.1.1.35). Catalysed by 3-hydroxyacyl-CoA dehydrogenase / enoyl-CoA hydratase / 3-hydroxybutyryl-CoA epimerase: XOC_3189; 3-hydroxyacyl-CoA dehydrogenase: XOC_2424.
4. 3-Oxopalmitoyl-CoA <=> Tetradecanoyl-CoA + Acetyl-CoA. Tetradecanoyl-CoA + Acetyl-CoA <=> CoA + 3-Oxopalmitoyl-CoA (R03991, EC 2.3.1.16). Catalysed by acetyl-CoA acyltransferase: XOC_2423.
5. Tetradecanoyl-CoA => trans-Tetradec-2-enoyl-CoA. Tetradecanoyl-CoA + FAD <=> trans-Tetradec-2-enoyl-CoA + FADH2 (R03990, EC 1.3.99.-). Catalysed by acyl-CoA dehydrogenase: XOC_3235.
6. trans-Tetradec-2-enoyl-CoA <=> (S)-3-Hydroxytetradecanoyl-CoA. (S)-3-Hydroxytetradecanoyl-CoA <=> trans-Tetradec-2-enoyl-CoA + H2O (R04740, EC 4.2.1.17). Catalysed by 3-hydroxyacyl-CoA dehydrogenase / enoyl-CoA hydratase / 3-hydroxybutyryl-CoA epimerase: XOC_3189.
7. (S)-3-Hydroxytetradecanoyl-CoA <=> 3-Oxotetradecanoyl-CoA. (S)-3-Hydroxytetradecanoyl-CoA + NAD+ <=> 3-Oxotetradecanoyl-CoA + NADH (R04739, EC 1.1.1.35). Catalysed by 3-hydroxyacyl-CoA dehydrogenase / enoyl-CoA hydratase / 3-hydroxybutyryl-CoA epimerase: XOC_3189; 3-hydroxyacyl-CoA dehydrogenase: XOC_2424.
8. 3-Oxotetradecanoyl-CoA <=> Lauroyl-CoA + Acetyl-CoA. Lauroyl-CoA + Acetyl-CoA <=> CoA + 3-Oxotetradecanoyl-CoA (R03858, EC 2.3.1.16). Catalysed by acetyl-CoA acyltransferase: XOC_2423.
9. Lauroyl-CoA => 2-trans-Dodecenoyl-CoA. Lauroyl-CoA + FAD <=> 2-trans-Dodecenoyl-CoA + FADH2 (R03857, EC 1.3.99.-). Catalysed by acyl-CoA dehydrogenase: XOC_3235.
10. 2-trans-Dodecenoyl-CoA <=> (S)-3-Hydroxydodecanoyl-CoA. (S)-3-Hydroxydodecanoyl-CoA <=> 2-trans-Dodecenoyl-CoA + H2O (R04170, EC 4.2.1.17). Catalysed by 3-hydroxyacyl-CoA dehydrogenase / enoyl-CoA hydratase / 3-hydroxybutyryl-CoA epimerase: XOC_3189.
11. (S)-3-Hydroxydodecanoyl-CoA <=> 3-Oxododecanoyl-CoA. (S)-3-Hydroxydodecanoyl-CoA + NAD+ <=> 3-Oxododecanoyl-CoA + NADH + H+ (R04741, EC 1.1.1.35). Catalysed by 3-hydroxyacyl-CoA dehydrogenase / enoyl-CoA hydratase / 3-hydroxybutyryl-CoA epimerase: XOC_3189; 3-hydroxyacyl-CoA dehydrogenase: XOC_2424.
12. 3-Oxododecanoyl-CoA <=> Decanoyl-CoA + Acetyl-CoA. Decanoyl-CoA + Acetyl-CoA <=> CoA + 3-Oxododecanoyl-CoA (R04742, EC 2.3.1.16). Catalysed by acetyl-CoA acyltransferase: XOC_2423.
13. Decanoyl-CoA => trans-Dec-2-enoyl-CoA. Decanoyl-CoA + FAD <=> trans-Dec-2-enoyl-CoA + FADH2 (R04754, EC 1.3.99.-). Catalysed by acyl-CoA dehydrogenase: XOC_3235.
14. trans-Dec-2-enoyl-CoA <=> (S)-Hydroxydecanoyl-CoA. (S)-Hydroxydecanoyl-CoA <=> trans-Dec-2-enoyl-CoA + H2O (R04744, EC 4.2.1.17). Catalysed by 3-hydroxyacyl-CoA dehydrogenase / enoyl-CoA hydratase / 3-hydroxybutyryl-CoA epimerase: XOC_3189.
15. (S)-Hydroxydecanoyl-CoA <=> 3-Oxodecanoyl-CoA. (S)-Hydroxydecanoyl-CoA + NAD+ <=> 3-Oxodecanoyl-CoA + NADH + H+ (R04743, EC 1.1.1.35). Catalysed by 3-hydroxyacyl-CoA dehydrogenase: XOC_2424.
16. 3-Oxodecanoyl-CoA <=> Octanoyl-CoA + Acetyl-CoA. Octanoyl-CoA + Acetyl-CoA <=> CoA + 3-Oxodecanoyl-CoA (R03778, EC 2.3.1.16). Catalysed by acetyl-CoA acyltransferase: XOC_2423.
17. Octanoyl-CoA => trans-Oct-2-enoyl-CoA. Octanoyl-CoA + FAD <=> trans-Oct-2-enoyl-CoA + FADH2 (R03777, EC 1.3.99.-). Catalysed by acyl-CoA dehydrogenase: XOC_3235.
18. trans-Oct-2-enoyl-CoA <=> (S)-3-Hydroxyoctanoyl-CoA. (S)-3-Hydroxyoctanoyl-CoA <=> trans-Oct-2-enoyl-CoA + H2O (R04746, EC 4.2.1.17). Catalysed by 3-hydroxyacyl-CoA dehydrogenase / enoyl-CoA hydratase / 3-hydroxybutyryl-CoA epimerase: XOC_3189.
19. (S)-3-Hydroxyoctanoyl-CoA <=> 3-Oxooctanoyl-CoA. (S)-3-Hydroxyoctanoyl-CoA + NAD+ <=> 3-Oxooctanoyl-CoA + NADH + H+ (R04745, EC 1.1.1.35). Catalysed by 3-hydroxyacyl-CoA dehydrogenase / enoyl-CoA hydratase / 3-hydroxybutyryl-CoA epimerase: XOC_3189; 3-hydroxyacyl-CoA dehydrogenase: XOC_2424.
20. 3-Oxooctanoyl-CoA <=> Hexanoyl-CoA + Acetyl-CoA. Hexanoyl-CoA + Acetyl-CoA <=> CoA + 3-Oxooctanoyl-CoA (R04747, EC 2.3.1.16). Catalysed by acetyl-CoA acyltransferase: XOC_2423.
21. Hexanoyl-CoA => trans-Hex-2-enoyl-CoA. Hexanoyl-CoA + FAD <=> trans-Hex-2-enoyl-CoA + FADH2 (R04751, EC 1.3.99.-). Catalysed by acyl-CoA dehydrogenase: XOC_3235.
22. trans-Hex-2-enoyl-CoA <=> (S)-Hydroxyhexanoyl-CoA. (S)-Hydroxyhexanoyl-CoA <=> trans-Hex-2-enoyl-CoA + H2O (R04749, EC 4.2.1.17). Catalysed by 3-hydroxyacyl-CoA dehydrogenase / enoyl-CoA hydratase / 3-hydroxybutyryl-CoA epimerase: XOC_3189.
23. (S)-Hydroxyhexanoyl-CoA <=> 3-Oxohexanoyl-CoA. (S)-Hydroxyhexanoyl-CoA + NAD+ <=> 3-Oxohexanoyl-CoA + NADH + H+ (R04748, EC 1.1.1.35). Catalysed by 3-hydroxyacyl-CoA dehydrogenase / enoyl-CoA hydratase / 3-hydroxybutyryl-CoA epimerase: XOC_3189; 3-hydroxyacyl-CoA dehydrogenase: XOC_2424.
24. 3-Oxohexanoyl-CoA <=> Butanoyl-CoA + Acetyl-CoA. Acetyl-CoA + Butanoyl-CoA <=> CoA + 3-Oxohexanoyl-CoA (R01177, EC 2.3.1.16, 2.3.1.9). Catalysed by acetyl-CoA C-acetyltransferase: XOC_0306, XOC_3155; acetyl-CoA acyltransferase: XOC_2423.
25. Butanoyl-CoA <=> Crotonoyl-CoA. Butanoyl-CoA + FAD <=> FADH2 + Crotonoyl-CoA (R01175, EC 1.3.99.-). Catalysed by acyl-CoA dehydrogenase: XOC_3235.
26. Crotonoyl-CoA <=> (S)-3-Hydroxybutanoyl-CoA. (S)-3-Hydroxybutanoyl-CoA <=> Crotonoyl-CoA + H2O (R03026, EC 4.2.1.17). Catalysed by 3-hydroxyacyl-CoA dehydrogenase / enoyl-CoA hydratase / 3-hydroxybutyryl-CoA epimerase: XOC_3189.
27. (S)-3-Hydroxybutanoyl-CoA <=> Acetoacetyl-CoA. (S)-3-Hydroxybutanoyl-CoA + NAD+ <=> Acetoacetyl-CoA + NADH + H+ (R01975, EC 1.1.1.35). Catalysed by 3-hydroxyacyl-CoA dehydrogenase / enoyl-CoA hydratase / 3-hydroxybutyryl-CoA epimerase: XOC_3189; 3-hydroxyacyl-CoA dehydrogenase: XOC_2424.
28. Acetoacetyl-CoA <=> Acetyl-CoA. 2 Acetyl-CoA <=> CoA + Acetoacetyl-CoA (R00238, EC 2.3.1.16, 2.3.1.9). Catalysed by acetyl-CoA C-acetyltransferase: XOC_0306, XOC_3155; acetyl-CoA acyltransferase: XOC_2423.

## Reaction sequence 3 (genes listed for only part of it)
1. Acetyl-CoA => Malonyl-CoA. ATP + Acetyl-CoA + HCO3- <=> ADP + Orthophosphate + Malonyl-CoA (R00742, EC 6.4.1.2). Catalysed by acetyl-CoA carboxylase, biotin carboxylase subunit: accC (XOC_4159); acetyl-CoA carboxylase carboxyl transferase subunit alpha: accA (XOC_3086); acetyl-CoA carboxylase carboxyl transferase subunit beta: accD (XOC_2949); acetyl-CoA carboxylase biotin carboxyl carrier protein: accB (XOC_4157).
2. Malonyl-CoA => Malonyl-[acyl-carrier protein]. Malonyl-CoA + Acyl-carrier protein <=> CoA + Malonyl-[acyl-carrier protein] (R01626, EC 2.3.1.39). Catalysed by [acyl-carrier-protein] S-malonyltransferase: fabD (XOC_1174).
3. From the substrate of step 1: Acetyl-CoA => Acetyl-[acyl-carrier protein]. Reaction R01624. No gene is listed for this step.
4. Acetyl-[acyl-carrier protein] + Malonyl-[acyl-carrier protein] => Acetoacetyl-[acp]. Reaction R04355 (XOC_0437, XOC_3890, XOC_1177), as in step 1 of reaction sequence 1.
Alternative to steps 3-4: Acetyl-CoA + Malonyl-[acyl-carrier protein] => Acetoacetyl-[acp]. Acetyl-CoA + Malonyl-[acyl-carrier protein] <=> Acetoacetyl-[acp] + CoA + CO2 (R10707, EC 2.3.1.180). Catalysed by 3-oxoacyl-[acyl-carrier-protein] synthase III: XOC_1172, XOC_2363.

## Further reactions
Hexadecanoic acid => Palmitoyl-CoA. ATP + Hexadecanoic acid + CoA <=> AMP + Palmitoyl-CoA + Diphosphate (R01280, EC 6.2.1.3). Catalysed by long-chain-fatty-acid---CoA ligase: rpfB (XOC_2267), XOC_3609.
Hexadecanoyl-[acp] => 3-Oxostearoyl-[acp]. Hexadecanoyl-[acp] + Malonyl-[acyl-carrier protein] <=> 3-Oxostearoyl-[acp] + Acyl-carrier protein + CO2 (R07762, EC 2.3.1.179, 2.3.1.41). Catalysed by 3-oxoacyl-[acyl-carrier-protein] synthase I: XOC_0437, XOC_3890; 3-oxoacyl-[acyl-carrier-protein] synthase II: XOC_1177.
3-Oxostearoyl-[acp] => (3R)-3-Hydroxyoctadecanoyl-[acyl-carrier protein]. 3-Oxostearoyl-[acp] + NADPH + H+ <=> (3R)-3-Hydroxyoctadecanoyl-[acyl-carrier protein] + NADP+ (R07763, EC 1.1.1.100). Catalysed by 3-oxoacyl-[acyl-carrier protein] reductase: XOC_0409, fabG, XOC_4516.
(3R)-3-Hydroxyoctadecanoyl-[acyl-carrier protein] => (2E)-Octadecenoyl-[acp]. (3R)-3-Hydroxyoctadecanoyl-[acyl-carrier protein] <=> (2E)-Octadecenoyl-[acp] + H2O (R07764, EC 2.3.1.-, 4.2.1.-). Catalysed by 3-hydroxyacyl-[acyl-carrier-protein] dehydratase: fabZ.
Links Stearoyl-CoA and Oleoyl-CoA. Stearoyl-CoA + 2 Ferrocytochrome b5 + Oxygen + 2 H+ <=> Oleoyl-CoA + 2 Ferricytochrome b5 + 2 H2O (R02222, EC 1.14.19.1). Catalysed by stearoyl-CoA desaturase (Delta-9 desaturase): XOC_0267, XOC_3116.
Links Stearoyl-CoA and Oleoyl-CoA. Stearoyl-CoA + NADPH + H+ + Oxygen <=> Oleoyl-CoA + NADP+ + 2 H2O (R12048, EC 1.14.19.-). Catalysed by NADPH-dependent stearoyl-CoA 9-desaturase: XOC_4266; stearoyl-CoA 9-desaturase NADPH oxidoreductase: XOC_4267.

This pathway is Fatty acid metabolism - Xanthomonas oryzae pv. oryzicola BLS256.
KEGG pathway xor01212
Class: Pathway map

## Modules complete in this genome
beta-Oxidation, acyl-CoA synthesis (M00086)
Fatty acid biosynthesis, initiation (M00082)
Fatty acid biosynthesis, elongation (M00083)
beta-Oxidation (M00087)

## Related pathways
Citrate cycle (TCA cycle)
